1283.78 (emmamglass/ProbioticsAndWomensHealth): Nitrogen metabolism
Organism: Staphylococcus haemolyticus
4 reactions and 10 genes.
The model file names no subsystems; reactions are grouped by the subsystem or pathway that their identifiers have in BiGG, VMH, KEGG or MetaCyc, so a group may be only a fragment of its pathway.
Identifiers like sha:SH1711 are KEGG genes, often of other species, which seem to stand in for this genome's matching genes.

reaction | equation | compartment | EC | gene rule | PMID
rxn01016_c: ATP:carbamate phosphotransferase | Carbamate + ATP <-> ADP + Carbamoylphosphate | cytosol | 2.7.2.2 | sha:SH1711 or sha:SH1712 or shh:ShL2_00175 or haxi:HAALTHF_04080n | -
rxn14250_c: ethylnitronate:oxygen 2-oxidoreductase (nitrite-forming) | Ethylnitronate + O2 + H+ + FMNH2 <-> H2O + FMN + Acetaldehyde + Nitrite | cytosol | 1.13.12.16 | sha:SH2032 | -
rxn14028_c: ammonium-hydroxide:NADP+ oxidoreductase | Nitrite + 3 NADH + 4 H+ -> NH4OH + H2O + 3 NAD | cytosol | 1.7.1.4 | sha:SH0652 or psyt:DSAG12_01131 or tma:TM0754 or sha:SH0651 | -
rxn06874_c: reduced ferredoxin:dinitrogen oxidoreductase (ATP-hydrolysing) | N2 + 16 H2O + 16 ATP + 8 Reducedferredoxin <-> H2 + 16 ADP + 16 Phosphate + 2 NH3 + 6 H+ + 8 Oxidizedferredoxin | cytosol | 1.18.6.1 | mfs:MFS40622_1279 | -

Genes: sha:SH1711, sha:SH1712, shh:ShL2_00175, haxi:HAALTHF_04080n, sha:SH0652, psyt:DSAG12_01131, tma:TM0754, sha:SH0651, sha:SH2032, mfs:MFS40622_1279